One subsystem of AGORA2 Faecalibacterium cf ERR1022328, a genome-scale metabolic model of Faecalibacterium cf ERR1022328, version 2.01: 7 reactions and 4 genes.

1. Erythrose 4-phosphate dehydrogenase, EC 1.2.1.72
   D-Erythrose 4-phosphate + H2O + NAD+ <-> 4-Phospho-D-erythronate + 2 H+ + NADH  (cytosol)
   Genes: ERR1022328.contigs.RAST.CDS.1428
   MetaNetX MNXR1822

2. Pyridoxine biosynthesis glutamine amidotransferase, EC 2.4.2.-
   Glyceraldehyde 3-phosphate + L-glutamine + D-ribulose 5-phosphate(2-) -> L-glutamate + 3 H2O + H+ + phosphate + Pyridoxal 5-phosphate  (cytosol)
   MetaNetX MNXR79873

3. O-Phospho-4-hydroxy-L-threonine:2-oxoglutarate aminotransferase, EC 2.6.1.52
   L-glutamate + 2-Oxo-3-hydroxy-4-phosphobutanoate <-> 2-Oxoglutarate + O-Phospho-4-hydroxy-L-threonine  (cytosol)
   Genes: ERR1022328.contigs.RAST.CDS.870
   MetaNetX MNXR32039

4. 4-Hydroxy-L-threonine synthase, EC 4.2.3.1
   H2O + O-Phospho-4-hydroxy-L-threonine -> 4-Hydroxy-L-threonine + phosphate  (cytosol)
   Genes: ERR1022328.contigs.RAST.CDS.2269
   MetaNetX MNXR239

5. Pyridoxamine Kinase, EC 2.7.1.35
   ATP + Pyridoxamine -> ADP + H+ + Pyridoxamine 5-phosphate  (cytosol)
   Genes: ERR1022328.contigs.RAST.CDS.1458
   Rhea 25107; KEGG R02493; MetaNetX MNXR103357

6. Pyridoxal Kinase, EC 2.7.1.35
   ATP + Pyridoxal -> ADP + H+ + Pyridoxal 5-phosphate  (cytosol)
   Genes: ERR1022328.contigs.RAST.CDS.1458
   Rhea 10227; KEGG R00174; MetaNetX MNXR103361

7. Pyridoxine Kinase, EC 2.7.1.35
   ATP + Pyridoxine -> ADP + H+ + Pyridoxine 5-phosphate  (cytosol)
   Genes: ERR1022328.contigs.RAST.CDS.1458
   Rhea 25111; KEGG R01909; MetaNetX MNXR103362

Genes: ERR1022328.contigs.RAST.CDS.2269, ERR1022328.contigs.RAST.CDS.1428, ERR1022328.contigs.RAST.CDS.870, ERR1022328.contigs.RAST.CDS.1458

Subsystem: Vitamin B6 metabolism